One subsystem of p_simiae_model_glucose_min (gestrellaa/p_simiae_modeling), a genome-scale metabolic model of an organism or community that the file does not name: 3 reactions and 6 genes.
The model file names no subsystems; reactions are grouped by the subsystem or pathway that their identifiers have in BiGG, VMH, KEGG or MetaCyc, so a group may be only a fragment of its pathway.

1. fumarate reductase, EC 1.3.99.1
   Fumarate + 2-Demethylmenaquinol 8 ⇌ Succinate + 2-Demethylmenaquinone 8  (cytosol)
   Genes: gene-AC1VVY_RS09775 and gene-AC1VVY_RS09770 and gene-AC1VVY_RS09765 and gene-AC1VVY_RS09760
   MetaNetX MNXR99639

2. fumarate reductase, EC 1.3.99.1
   Fumarate + Menaquinol 8 ⇌ Succinate + Menaquinone 8  (cytosol)
   Genes: gene-AC1VVY_RS09775 and gene-AC1VVY_RS09770 and gene-AC1VVY_RS09765 and gene-AC1VVY_RS09760
   MetaNetX MNXR99637

3. Malate dehydrogenase (menaquinone 8 as acceptor), EC 1.1.99.16
   L-Malate + Menaquinone 8 → Oxaloacetate + Menaquinol 8  (cytosol)
   Genes: gene-AC1VVY_RS08830 and gene-AC1VVY_RS05360
   MetaNetX MNXR101441

Subsystem: Citric Acid Cycle